One subsystem of KBase model GCF_000219605.1, a genome-scale metabolic model of Stutzerimonas stutzeri: 5 reactions and 6 genes.
The model file names no subsystems; reactions are grouped by the subsystem or pathway that their identifiers have in BiGG, VMH, KEGG or MetaCyc, so a group may be only a fragment of its pathway.

1. ATP:D-fructose-1-phosphate 6-phosphotransferase, EC 2.7.1.56
   ATP + D-fructose-1-phosphate <=> ADP + H+ + D-fructose-1,6-bisphosphate  (cytosol)
   Genes: PSTAB_RS04475 and PSTAB_RS11470
   KEGG R02071

2. D-Fructose 1-phosphate D-glyceraldehyde-3-phosphate-lyase, EC 4.1.2.13
   D-fructose-1-phosphate <=> Glycerone-phosphate + D-Glyceraldehyde  (cytosol)
   Genes: PSTAB_RS19250
   KEGG R02568

3. D-Mannitol:NAD+ 2-oxidoreductase, EC 1.1.1.11, 1.1.1.124, 1.1.1.138
   NAD + D-Mannitol <=> NADH + H+ + D-Fructose  (cytosol)
   Genes: PSTAB_RS10370
   KEGG R00868

4. D-Mannose 6-phosphate 1,6-phosphomutase, EC 5.4.2.8
   D-mannose-6-phosphate <=> D-Mannose1-phosphate  (cytosol)
   Genes: PSTAB_RS02520
   KEGG R01818

5. GDP:D-mannose-1-phosphate guanylyltransferase, EC 2.7.7.22
   GDP + D-Mannose1-phosphate <=> Phosphate + GDP-mannose  (cytosol)
   Genes: PSTAB_RS05355
   KEGG R00883

Subsystem: Fructose and mannose metabolism